De Novo Triacylglycerol Biosynthesis TG(22:1(13Z)/18:0/20:2(11Z,14Z)) (PW163389)

Organism: Bos taurus
Category: Metabolic
Propagated by homology from PW037739

Summary
A triglyceride (TG, triacylglycerol, TAG, or triacylglyceride) is an ester derived from glycerol and three fatty acids. Triglycerides are the main constituents of body fat in humans and other animals, as well as vegetable fat. They are also present in the blood to enable the bidirectional transference of adipose fat and blood glucose from the liver, and are a major component of human skin oils. (Wikipedia) De novo biosynthesis of triglycerides is also known as the phosphatidic acid pathway, and it is mainly associated with the liver and adipose tissue. All membrane-localized enzymes are coloured dark green in the image. First, dihydroxyacetone phosphate (or glycerone phosphate) from glycolysis is used by the cytosolic enzyme glycerol-3-phosphate dehydrogenase [NAD(+)] to synthesize sn-glycerol 3-phosphate. Second, the mitochondrial outer membrane enzyme glycerol-3-phosphate acyltransferase esterifies an acyl-group to the sn-1 position of sn-glycerol 3-phosphate to form 1-acyl-sn-glycerol 3-phosphate (lysophosphatidic acid or LPA). The next three steps are localized to the endoplasmic reticulum membrane. The enzyme 1-acyl-sn-glycerol-3-phosphate acyltransferase converts LPA into phosphatidic acid (1,2-diacyl-sn-glycerol 3-phosphate) by esterifying an acyl-group to the sn-2 position of the glycerol backbone. Next, magnesium-dependent phosphatidate phosphatase catalyzes the conversion of phosphatidic acid into diacylglycerol. Last, the enzyme diacylglycerol O-acyltransferase synthesizes triacylglycerol from diacylglycerol and a fatty acyl-CoA.

Proteins
Glycerol-3-phosphate dehydrogenase [NAD(+)], cytoplasmic (GPD1, Q5EA88)

Metabolites
Coenzyme A; DG(22:1(13Z)/18:0/0:0); Dihydroxyacetone phosphate; Eicosadienoyl-CoA; Erucoyl-CoA; Glycerol 3-phosphate; Hydrogen Ion; LysoPA(22:1(13Z)/0:0); NAD; NADH; PA(22:1(13Z)/18:0); Phosphate; Stearoyl-CoA; TG(22:1(13Z)/18:0/20:2(11Z,14Z)); Water

Reactions among these elements
1. Dihydroxyacetone phosphate + NADH => Glycerol 3-phosphate + NAD; enzyme: Glycerol-3-phosphate dehydrogenase [NAD(+)], cytoplasmic (GPD1)
2. Erucoyl-CoA + Glycerol 3-phosphate => Coenzyme A + LysoPA(22:1(13Z)/0:0); enzyme: Glycerol-3-phosphate acyltransferase (GNPAT)
3. LysoPA(22:1(13Z)/0:0) + Stearoyl-CoA => Coenzyme A + PA(22:1(13Z)/18:0); enzyme: 1-Acyl-sn-glycerol-3-phosphate acyltransferase
4. PA(22:1(13Z)/18:0) + Water => DG(22:1(13Z)/18:0/0:0) + Phosphate; enzyme: Phosphatidate phosphatase
5. DG(22:1(13Z)/18:0/0:0) + Eicosadienoyl-CoA => TG(22:1(13Z)/18:0/20:2(11Z,14Z)) + Coenzyme A; enzyme: Diacylglycerol O-acyltransferase